RA10 (SystemsBioinformatics/pub-data): glyphosate degradation III
Organism: Pseudomonas putida KT2440
3 reactions and 3 genes.

reaction | equation | compartment | EC | gene rule | PMID
diphosphate phosphatase;inorganic pyrophosphatase;inorganic diphosphatase | diphosphate + H2O → H+ + 2 phosphate | system | 3.6.1.1 | PP_0538 | -
ribose 1,5-bisphosphate phosphokinase | ATP + alpha-D-ribose 1,5-bisphosphate → ADP + 5-phospho-alpha-D-ribose 1-diphosphate | system | 2.7.4.23 | PP_4469 | -
adenine phosphoribosyltransferase | adenine + 5-phospho-alpha-D-ribose 1-diphosphate → AMP + diphosphate | system | 2.4.2.7 | PP_4266 | -